One subsystem of AGORA2 Bacteroides cellulosilyticus CL02T12C19, a genome-scale metabolic model of Bacteroides cellulosilyticus CL02T12C19, version 2.01: 14 reactions and 15 genes.

1. 3,4-Dihydroxy-2-butanone-4-phosphate synthase, EC 4.1.99.12
   D-ribulose 5-phosphate(2-) -> 3,4-dihydroxy-2-butanone 4-phosphate + Formate + H+  (cytosol)
   Genes: 997874.3.2652_6.peg

2. riboflavin synthase, EC 2.5.1.9
   4-(1-D-Ribitylamino)-5-aminouracil + 3,4-dihydroxy-2-butanone 4-phosphate -> 6,7-Dimethyl-8-(1-D-ribityl)lumazine + 2 H2O + phosphate  (cytosol)
   Genes: 997874.3.397_8.peg

3. riboflavin synthase, EC 2.5.1.9
   2 6,7-Dimethyl-8-(1-D-ribityl)lumazine -> 4-(1-D-Ribitylamino)-5-aminouracil + Riboflavin  (cytosol)
   Genes: 997874.3.1559_10.peg

4. Riboflavin Kinase, EC 2.7.1.26
   ATP + Riboflavin -> ADP + FMN + H+  (cytosol)
   Genes: 997874.3.5884_17_19.peg

5. FMN Adenylyltransferase, EC 2.7.7.2
   ATP + FMN + H+ -> FAD + Diphosphate  (cytosol)
   Genes: 997874.3.5884_17_19.peg

6. FMN reductase, EC 1.5.1.29
   FMN + H+ + NADH -> Reduced FMN + NAD+  (cytosol)
   Genes: WP_007216278.1

7. diaminohydroxyphosphoribosylaminopryrimidine deaminase (25drapp), EC 3.5.4.26
   2,5-Diamino-6-(ribosylamino)-4-(3H)-pyrimidinone 5-phosphate + H2O + H+ -> 5-Amino-6-(5-phosphoribosylamino)uracil + Ammonium  (cytosol)
   Genes: 997874.3.2456_2_5.peg

8. 5-amino-6-(5-phosphoribosylamino)uracil reductase, EC 1.1.1.193
   5-Amino-6-(5-phosphoribosylamino)uracil + H+ + NADPH -> 5-Amino-6-(5-phosphoribitylamino)uracil + NADP+  (cytosol)
   Genes: 997874.3.2456_2_5.peg

9. pyrimidine phosphatase, EC 3.1.3.-
   5-Amino-6-(5-phosphoribitylamino)uracil + H2O -> 4-(1-D-Ribitylamino)-5-aminouracil + phosphate  (cytosol)

10. Ferroxidase, EC 1.16.3.1
   4 Fe2+ + 4 H+ + O2 -> 4 Fe3+ + 2 H2O  (cytosol)
   Genes: HMPREF1062_RS09335

11. GTP cyclohydrolase II, EC 3.5.4.25
   GTP + 3 H2O -> 2,5-Diamino-6-hydroxy-4-(5-phosphoribosylamino)-pyrimidine + Formate + 2 H+ + Diphosphate  (cytosol)
   Genes: 997874.3.2652_6.peg

12. diaminohydroxyphosphoribosylaminopyrimidine deaminase, EC 3.5.4.26
   2,5-Diamino-6-hydroxy-4-(5-phosphoribosylamino)-pyrimidine + H2O + H+ -> 5-Amino-6-(5-phosphoribosylamino)uracil + Ammonium  (cytosol)
   Genes: HMPREF1062_RS11605 and HMPREF1062_RS11605

13. GTP diphosphokinase, EC 2.7.6.5
   ATP + GTP -> AMP + Guanosine 3-diphosphate 5-triphosphate + H+  (cytosol)
   Genes: HMPREF1062_RS20285 or HMPREF1062_RS00205 or INE78_RS26790 [WP_026367649.1]

14. 5-Nucleotidase (dTMP), EC 3.1.3.35, 3.1.3.5, 3.1.3.89
   H2O + NMN -> phosphate + N-Ribosylnicotinamide  (cytosol)
   Genes: HMPREF1062_RS12190 or HMPREF1062_RS12195 or WP_007217179.1 or HMPREF1062_RS16715

Genes: 997874.3.2456_2_5.peg, 997874.3.2652_6.peg, HMPREF1062_RS11605, HMPREF1062_RS09335, 997874.3.5884_17_19.peg, WP_007216278.1, HMPREF1062_RS20285, HMPREF1062_RS00205, INE78_RS26790, HMPREF1062_RS12190, HMPREF1062_RS12195, WP_007217179.1, HMPREF1062_RS16715, 997874.3.397_8.peg, 997874.3.1559_10.peg

Subsystem: Vitamin B2 metabolism